Paracoccus_newNamespaces_cFBA (Riemer1818/cattlelyst_models_2021): Streptomycin biosynthesis
Organism: Paracoccus denitrificans
8 reactions and 10 genes.
The model file names no subsystems; reactions are grouped by the subsystem or pathway that their identifiers have in BiGG, VMH, KEGG or MetaCyc, so a group may be only a fragment of its pathway.

1. dTTP:alpha-D-glucose-1-phosphate thymidylyltransferase, EC 2.7.7.24
   Glucose-1-phosphate + TTP <=> PPi + dTDPglucose  (cytosol)
   Genes: fig|266.10.peg.4545

2. dTDPglucose 4,6-hydro-lyase, EC 4.2.1.46
   dTDPglucose => H2O + dTDP-4-oxo-6-deoxy-D-glucose  (cytosol)
   Genes: fig|266.10.peg.4543

3. dTDP-4-dehydro-6-deoxy-D-glucose 3,5-epimerase, EC 5.1.3.13
   dTDP-4-oxo-6-deoxy-D-glucose <=> dTDP-4-oxo-L-rhamnose  (cytosol)
   Genes: fig|266.10.peg.4542

4. dTDP-6-deoxy-L-mannose:NADP+ 4-oxidoreductase, EC 1.1.1.133
   NADP + dTDP-rhamnose <=> H+ + NADPH + dTDP-4-oxo-L-rhamnose  (cytosol)
   Genes: fig|266.10.peg.4544 or fig|266.10.peg.4544

5. 1D 1 Guanidino 3 amino 1 3 dideoxy scyllo inositol pyruvate aminotransferase, EC 2.6.1.56
   Pyruvate + 1D-1-Guanidino-3-amino-1,3-dideoxy-scyllo-inositol <=> L-Alanine + 1D-1-Guanidino-1-deoxy-3-dehydro-scyllo-inositol  (cytosol)
   Genes: fig|266.10.peg.2152

6. 1D myo Inositol 3 phosphate phosphohydrolase, EC 3.1.3.25
   H2O + Inositol 3-phosphate => Phosphate + L-Inositol  (cytosol)
   Genes: fig|266.10.peg.4871 or fig|266.10.peg.4257

7. myo-Inositol:NAD+ 2-oxidoreductase, EC 1.1.1.18
   NAD + L-Inositol <=> H+ + NADH + 2-Inosose  (cytosol)
   Genes: fig|266.10.peg.3920 or fig|266.10.peg.3918

8. ATP:D-glucose 6-phosphotransferase, EC 2.7.1.1, 2.7.1.2
   ATP + D-Glucose <=> H+ + ADP + D-glucose-6-phosphate  (cytosol)
   Genes: fig|266.10.peg.1082

Genes: fig|266.10.peg.4542, fig|266.10.peg.4543, fig|266.10.peg.3920, fig|266.10.peg.3918, fig|266.10.peg.4545, fig|266.10.peg.2152, fig|266.10.peg.4871, fig|266.10.peg.4257, fig|266.10.peg.1082, fig|266.10.peg.4544